pyruvate fermentation to propanoate II (acrylate pathway) in an organism or community that the file does not name
Subsystem of metaCycRxns (SysBioChalmers/RAVEN), a genome-scale metabolic model of an organism or community that the file does not name. It holds 4 reactions.

- (R)-lactoyl-CoA -> Acrylyl-CoA + H2O. D-Lactoyl-CoA dehydratase (EC 4.2.1.54), no gene assigned.
- Acrylyl-CoA + NADH + H+ -> NAD + Propionyl-CoA. RXN-8568 (EC 1.3.1.95), no gene assigned.
- D-Lactate + Propionyl-CoA <-> (R)-lactoyl-CoA + Propionate. LACCOA-RXN (EC 2.8.3.1), no gene assigned.
- Acetyl-CoA + Propionate <-> Acetate + Propionyl-CoA. Acetyl-CoA:propanoate CoA-transferase (EC 2.8.3.1), no gene assigned.